One subsystem of MegaModel for ASV00030;seqs=1023078;samples=1476 from 1 members (ModelSEED/MicrobiomeNotebooks), a genome-scale metabolic model of an organism or community that the file does not name: 110 reactions and 10 genes.
The model file names no subsystems; reactions are grouped by the subsystem or pathway that their identifiers have in BiGG, VMH, KEGG or MetaCyc, so a group may be only a fragment of its pathway.

reaction | equation | compartment | EC | gene rule | PMID
myristoyl-1-acylglycerol-3-phosphate O-acyltransferase | 1-tetradecanoyl-sn-glycerol 3-phosphate + Tetradecanoyl-CoA (n-C14:0CoA) => 1,2-ditetradecanoyl-sn-glycerol 3-phosphate + Coenzyme A | cytosol | 2.3.1.51 | g.239965.CDS.173 or g.239965.CDS.1422 | -
CDP-diacylglycerol synthetase (n-C14:0) | CTP + proton + 1,2-ditetradecanoyl-sn-glycerol 3-phosphate => CDP-1,2-ditetradecanoylglycerol + Diphosphate | cytosol | 2.7.7.41 | g.239965.CDS.232 | -
Phosphatidylglycerol synthase (n-C14:0) | CDP-1,2-ditetradecanoylglycerol + Glycerol 3-phosphate => Phosphatidylglycerophosphate (ditetradecanoyl, n-C14:0) + CMP + proton | cytosol | 2.7.8.5 | g.239965.CDS.348 or g.239965.CDS.696 or g.239965.CDS.120 | -
palmitoyl-1-acylglycerol-3-phosphate O-acyltransferase | 1-hexadecanoyl-sn-glycerol 3-phosphate + Palmitoyl-CoA (n-C16:0CoA) => 1,2-dihexadecanoyl-sn-glycerol 3-phosphate + Coenzyme A | cytosol | 2.3.1.51 | g.239965.CDS.1422 or g.239965.CDS.173 | -
CDP-diacylglycerol synthetase (n-C16:0) | CTP + proton + 1,2-dihexadecanoyl-sn-glycerol 3-phosphate => CDP-1,2-dihexadecanoylglycerol + Diphosphate | cytosol | 2.7.7.41 | g.239965.CDS.232 | -
Phosphatidylglycerol synthase (n-C16:0) | CDP-1,2-dihexadecanoylglycerol + Glycerol 3-phosphate => Phosphatidylglycerophosphate (dihexadecanoyl, n-C16:0) + CMP + proton | cytosol | 2.7.8.5 | g.239965.CDS.348 or g.239965.CDS.696 or g.239965.CDS.120 | -
anteisopentadecanoyl-1-acylglycerol-3-phosphate O-acyltransferase | 1-anteisopentadecanoyl-sn-glycerol 3-phosphate (12-methyl-tetradecanoyl, anteiso-C15) + fa4coa,Anteiso-C15:0 CoA Anteisopentadecanoyl-CoA => 1,2-dianteisopentadecanoyl-sn-glycerol 3-phosphate (12-methyl-tetradecanoyl, anteiso-C15) + Coenzyme A + proton | cytosol | 2.3.1.51 | g.239965.CDS.173 or g.239965.CDS.1422 | -
anteisopentadecanoyl-phosphatidate cytidylyltransferase | CTP + proton + 1,2-dianteisopentadecanoyl-sn-glycerol 3-phosphate (12-methyl-tetradecanoyl, anteiso-C15) => CDP-1,2-dianteisopentadecanoylglycerol (12-methyl-tetradecanoyl, anteiso-C15) + Diphosphate | cytosol | 2.7.7.41 | g.239965.CDS.232 | -
anteisopentadecanoyl-CDPdiacylglycerolsn-glycerol-3-phosphate 3-phosphatidyltransferase | CDP-1,2-dianteisopentadecanoylglycerol (12-methyl-tetradecanoyl, anteiso-C15) + Glycerol 3-phosphate => Phosphatidylglycerophosphate (12-methyl-tetradecanoyl, anteiso-C15) + CMP + proton | cytosol | 2.7.8.5 | g.239965.CDS.696 or g.239965.CDS.120 or g.239965.CDS.348 | -
isotetradecanoyl-1-acylglycerol-3-phosphate O-acyltransferase | 1-isotetradecanoyl-sn-glycerol 3-phosphate (12-methyl-tridecanoyl, iso-C14) + fa1coa,Iso-C14:0 CoA Isotetradecanoyl-CoA => 1,2-diisotetradecanoyl-sn-glycerol 3-phosphate (12-methyl-tridecanoyl, iso-C14) + Coenzyme A + proton | cytosol | 2.3.1.51 | g.239965.CDS.173 or g.239965.CDS.1422 | -
isotetradecanoyl-phosphatidate cytidylyltransferase | CTP + proton + 1,2-diisotetradecanoyl-sn-glycerol 3-phosphate (12-methyl-tridecanoyl, iso-C14) => CDP-1,2-diisotetradecanoylglycerol (12-methyl-tridecanoyl, iso-C14) + Diphosphate | cytosol | 2.7.7.41 | g.239965.CDS.232 | -
isotetradecanoyl-CDPdiacylglycerolsn-glycerol-3-phosphate 3-phosphatidyltransferase | CDP-1,2-diisotetradecanoylglycerol (12-methyl-tridecanoyl, iso-C14) + Glycerol 3-phosphate => Phosphatidylglycerophosphate (12-methyltridecanoyl, iso-C14) + CMP + proton | cytosol | 2.7.8.5 | g.239965.CDS.348 or g.239965.CDS.696 or g.239965.CDS.120 | -
isopentadecanoyl-1-acylglycerol-3-phosphate O-acyltransferase | 1-isopentadecanoyl-sn-glycerol 3-phosphate (13-methyl-tetradecanoyl, iso-C15) + fa3coa,Iso-C15:0 CoA Isopentadecanoyl-CoA => 1,2-diisopentadecanoyl-sn-glycerol 3-phosphate (13-methyl-tetradecanoyl, iso-C15) + Coenzyme A + proton | cytosol | 2.3.1.51 | g.239965.CDS.173 or g.239965.CDS.1422 | -
isopentadecanoyl-phosphatidate cytidylyltransferase | CTP + proton + 1,2-diisopentadecanoyl-sn-glycerol 3-phosphate (13-methyl-tetradecanoyl, iso-C15) => CDP-1,2-diisopentadecanoylglycerol (13-methyl-tetradecanoyl, iso-C15) + Diphosphate | cytosol | 2.7.7.41 | g.239965.CDS.232 | -
isopentadecanoyl-CDPdiacylglycerolsn-glycerol-3-phosphate 3-phosphatidyltransferase | CDP-1,2-diisopentadecanoylglycerol (13-methyl-tetradecanoyl, iso-C15) + Glycerol 3-phosphate => Phosphatidylglycerophosphate (13-methyltetradecanoyl, iso-C15) + CMP + proton | cytosol | 2.7.8.5 | g.239965.CDS.120 or g.239965.CDS.696 or g.239965.CDS.348 | -
isohexadecanoyl-1-acylglycerol-3-phosphate O-acyltransferase | 1-isohexadecanoyl-sn-glycerol 3-phosphate (14-methyl-pentadecanoyl, iso-C16) + fa6coa,Iso-C16:0 CoA Isohexadecanoyl-CoA => 1,2-diisohexadecanoyl-sn-glycerol 3-phosphate (14-methyl-pentadecanoyl, iso-C16) + Coenzyme A + proton | cytosol | 2.3.1.51 | g.239965.CDS.173 or g.239965.CDS.1422 | -
isohexadecanoyl-phosphatidate cytidylyltransferase | CTP + proton + 1,2-diisohexadecanoyl-sn-glycerol 3-phosphate (14-methyl-pentadecanoyl, iso-C16) => CDP-1,2-diisohexadecanoylglycerol (14-methyl-pentadecanoyl, iso-C16) + Diphosphate | cytosol | 2.7.7.41 | g.239965.CDS.232 | -
isohexadecanoyl-CDPdiacylglycerolsn-glycerol-3-phosphate 3-phosphatidyltransferase | CDP-1,2-diisohexadecanoylglycerol (14-methyl-pentadecanoyl, iso-C16) + Glycerol 3-phosphate => Phosphatidylglycerophosphate (14-methylpentadecanoyl, iso-C16) + CMP + proton | cytosol | 2.7.8.5 | g.239965.CDS.696 or g.239965.CDS.120 or g.239965.CDS.348 | -
1-tetradecanoyl-sn-glycerol 3-phosphate O-acyltransferase (n-C12:0) | 1-acyl-sn-glycerol 3-phosphate(2-) + Dodecanoyl-ACP (n-C12:0ACP) => 1,2-didodecanoyl-sn-glycerol 3-phosphate + acyl carrier protein | cytosol | 2.3.1.51 | g.239965.CDS.173 or g.239965.CDS.1422 | -
2-methylbutanoyl-CoA[acyl-carrier-protein] transferase | 2-methylbutanoyl-CoA(4-) + acyl carrier protein <=> 2-methylbutanoyl-ACP,2-methylbutyryl-ACP + Coenzyme A | cytosol | 2.3.1.180 | - | -
14-methyl-hexa-decanoyl-ACP[acyl-carrier-protein] transferase | 14-methyl-hexa-decanoyl-ACP + Coenzyme A <=> acyl carrier protein + fa12coa,Anteiso-C17:0 CoA Anteisoheptadecanoyl-CoA | cytosol | 2.3.1.180 | - | -
15-methyl-hexa-decanoyl-ACP[acyl-carrier-protein] transferase | 15-methyl-hexa-decanoyl-ACP + Coenzyme A <=> acyl carrier protein + fa11coa, Iso-C17:0 CoA Isoheptadecanoyl-CoA | cytosol | 2.3.1.180 | - | -
3-methylbutanoyl-CoA[acyl-carrier-protein] transferase | Isovaleryl-CoA + acyl carrier protein <=> 3-methylbutanoyl-ACP,isovaleryl-ACP + Coenzyme A | cytosol | 2.3.1.180 | - | -
stearyl-ACP[acyl-carrier-protein] transferase | Coenzyme A + Octadecanoyl-ACP (n-C18:0ACP) <=> acyl carrier protein + Stearoyl-CoA (n-C18:0CoA) | cytosol | 2.3.1.180 | - | -
stearoyl-1-acylglycerol-3-phosphate O-acyltransferase | 1-octadecanoyl-sn-glycerol 3-phosphate + Stearoyl-CoA (n-C18:0CoA) => 1,2-dioctadecanoyl-sn-glycerol 3-phosphate + Coenzyme A | cytosol | 2.3.1.51 | g.239965.CDS.173 or g.239965.CDS.1422 | -
cardiolipin hydrolase periplasm n C18 0 | Phosphatidylglycerol (dioctadecanoyl, n-C18:0) + proton + 1,2-dioctadecanoyl-sn-glycerol 3-phosphate => cardiolipin (tetraoctadecanoyl, n-C18:0) + Water | cytosol | - | - | -
stearoyl-cardiolipin synthase | 2 Phosphatidylglycerol (dioctadecanoyl, n-C18:0) <=> cardiolipin (tetraoctadecanoyl, n-C18:0) + Glycerol | cytosol | 2.7.8.- | - | -
anteisoheptadecanoyl-cardiolipin synthase | 2 Phosphatidylglycerol (14-methyl-hexadecanoyl, anteiso-C17) <=> cardiolipin (14-methyl-hexadecanoyl, anteiso-C17) + Glycerol | cytosol | 2.7.8.- | - | -
isoheptadecanoyl-cardiolipin synthase | 2 Phosphatidylglycerol (15-methyl-hexadecanoyl, iso-C17) <=> cardiolipin (15-methyl-hexadecanoyl, iso-C17) + Glycerol | cytosol | 2.7.8.- | - | -
CDP-diacylglycerol synthetase (n-C18:0) | CTP + proton + 1,2-dioctadecanoyl-sn-glycerol 3-phosphate => CDP-1,2-dioctadecanoylglycerol + Diphosphate | cytosol | 2.7.7.41 | g.239965.CDS.232 | -
Phosphatidylglycerol synthase (n-C18:0) | CDP-1,2-dioctadecanoylglycerol + Glycerol 3-phosphate => CMP + proton + Phosphatidylglycerophosphate (dioctadecanoyl, n-C18:0) | cytosol | 2.7.8.5 | g.239965.CDS.348 or g.239965.CDS.120 or g.239965.CDS.696 | -
phosphatidylglycerol phosphate phosphatase (n-C18:0) | Phosphatidylglycerophosphate (dioctadecanoyl, n-C18:0) + Water => Phosphatidylglycerol (dioctadecanoyl, n-C18:0) + hydrogenphosphate | cytosol | 3.1.3.27 | - | -
Phosphatidylserine syntase (n-C18:0) | CDP-1,2-dioctadecanoylglycerol + L-serine => CMP + proton + phosphatidylserine (dioctadecanoyl, n-C18:0) | cytosol | 2.7.8.8 | - | -
Phosphatidylserine decarboxylase (n-C18:0) | phosphatidylserine (dioctadecanoyl, n-C18:0) + proton => phosphatidylethanolamine (dioctadecanoyl, n-C18:0) + Carbon dioxide | cytosol | 4.1.1.65 | - | -
isoheptadecanoyl-1-acylglycerol-3-phosphate O-acyltransferase | 1-isoheptadecanoyl-sn-glycerol 3-phosphate (15-methyl-hexadecanoyl, iso-C17) + fa11coa, Iso-C17:0 CoA Isoheptadecanoyl-CoA => 1,2-diisoheptadecanoyl-sn-glycerol 3-phosphate (15-methyl-hexadecanoyl, iso-C17) + Coenzyme A | cytosol | 2.3.1.51 | g.239965.CDS.1422 or g.239965.CDS.173 | -
isoheptadecanoyl-phosphatidate cytidylyltransferase | CTP + proton + 1,2-diisoheptadecanoyl-sn-glycerol 3-phosphate (15-methyl-hexadecanoyl, iso-C17) => CDP-1,2-diisoheptadecanoylglycerol (15-methyl-hexadecanoyl, iso-C17) + Diphosphate | cytosol | 2.7.7.41 | g.239965.CDS.232 | -
isoheptadecanoyl-CDPdiacylglycerolsn-glycerol-3-phosphate 3-phosphatidyltransferase | CDP-1,2-diisoheptadecanoylglycerol (15-methyl-hexadecanoyl, iso-C17) + Glycerol 3-phosphate => CMP + proton + Phosphatidylglycerophosphate (15-methyl-hexadecanoyl, iso-C17) | cytosol | 2.7.8.5 | g.239965.CDS.348 or g.239965.CDS.120 or g.239965.CDS.696 | -
isoheptadecanoyl-Phosphatidylglycerophosphate phosphohydrolase | Phosphatidylglycerophosphate (15-methyl-hexadecanoyl, iso-C17) + Water => Phosphatidylglycerol (15-methyl-hexadecanoyl, iso-C17) + hydrogenphosphate | cytosol | 3.1.3.27 | - | -
isoheptadecanoyl-CDPdiacylglycerol-serine O-phosphatidyltransferase | CDP-1,2-diisoheptadecanoylglycerol (15-methyl-hexadecanoyl, iso-C17) + L-serine => CMP + proton + Phosphatidylserine (15-methyl-hexadecanoyl, iso-C17) | cytosol | 2.7.8.8 | - | -
isoheptadecanoyl-phosphatidylserine decarboxylase | Phosphatidylserine (15-methyl-hexadecanoyl, iso-C17) + proton => Phosphatidylethanolamine (15-methyl-hexadecanoyl, iso-C17) + Carbon dioxide | cytosol | 4.1.1.65 | - | -
isoheptadecanoyl-glycerol-3-phosphate O-acyltransferase | Glycerol 3-phosphate + fa11coa, Iso-C17:0 CoA Isoheptadecanoyl-CoA => 1-isoheptadecanoyl-sn-glycerol 3-phosphate (15-methyl-hexadecanoyl, iso-C17) + Coenzyme A | cytosol | 2.3.1.15 | - | -
anteisoheptadecanoyl-1-acylglycerol-3-phosphate O-acyltransferase | 1-anteisoheptadecanoyl-sn-glycerol 3-phosphate (14-methyl-hexadecanoyl, anteiso-C17) + fa12coa,Anteiso-C17:0 CoA Anteisoheptadecanoyl-CoA => 1,2-dianteisoheptadecanoyl-sn-glycerol 3-phosphate (14-methyl-hexadecanoyl, anteiso-C17) + Coenzyme A | cytosol | 2.3.1.51 | g.239965.CDS.1422 or g.239965.CDS.173 | -
anteisoheptadecanoyl-phosphatidate cytidylyltransferase | CTP + proton + 1,2-dianteisoheptadecanoyl-sn-glycerol 3-phosphate (14-methyl-hexadecanoyl, anteiso-C17) => CDP-1,2-dianteisoheptadecanoylglycerol (14-methyl-hexadecanoyl, anteiso-C17) + Diphosphate | cytosol | 2.7.7.41 | g.239965.CDS.232 | -
anteisoheptadecanoyl-CDPdiacylglycerolsn-glycerol-3-phosphate 3-phosphatidyltransferase | CDP-1,2-dianteisoheptadecanoylglycerol (14-methyl-hexadecanoyl, anteiso-C17) + Glycerol 3-phosphate => CMP + proton + Phosphatidylglycerophosphate (14-methyl-hexadecanoyl, anteiso-C17) | cytosol | 2.7.8.5 | g.239965.CDS.348 or g.239965.CDS.120 or g.239965.CDS.696 | -
anteisoheptadecanoyl-Phosphatidylglycerophosphate phosphohydrolase | Phosphatidylglycerophosphate (14-methyl-hexadecanoyl, anteiso-C17) + Water => Phosphatidylglycerol (14-methyl-hexadecanoyl, anteiso-C17) + hydrogenphosphate | cytosol | 3.1.3.27 | - | -
anteisoheptadecanoyl-CDPdiacylglycerol-serine O-phosphatidyltransferase | CDP-1,2-dianteisoheptadecanoylglycerol (14-methyl-hexadecanoyl, anteiso-C17) + L-serine => CMP + proton + Phosphatidylserine (14-methyl-hexadecanoyl, anteiso-C17) | cytosol | 2.7.8.8 | - | -
anteisoheptadecanoyl-phosphatidylserine decarboxylase | Phosphatidylserine (14-methyl-hexadecanoyl, anteiso-C17) + proton => Phosphatidylethanolamine (14-methyl-hexadecanoyl, anteiso-C17) + Carbon dioxide | cytosol | 4.1.1.65 | - | -
anteisoheptadecanoyl-glycerol-3-phosphate O-acyltransferase | fa12coa,Anteiso-C17:0 CoA Anteisoheptadecanoyl-CoA + Glycerol 3-phosphate => 1-anteisoheptadecanoyl-sn-glycerol 3-phosphate (14-methyl-hexadecanoyl, anteiso-C17) + Coenzyme A | cytosol | 2.3.1.15 | - | -
CDP-diacylglycerol synthetase (n-C12:0) | CTP + proton + 1,2-didodecanoyl-sn-glycerol 3-phosphate => CDP-1,2-didodecanoylglycerol + Diphosphate | cytosol | 2.7.7.41 | g.239965.CDS.232 | -
Phosphatidylglycerol synthase (n-C12:0) | CDP-1,2-didodecanoylglycerol + Glycerol 3-phosphate => Phosphatidylglycerophosphate (didodecanoyl, n-C12:0) + CMP + proton | cytosol | 2.7.8.5 | g.239965.CDS.348 or g.239965.CDS.120 or g.239965.CDS.696 | -
1-tetradecanoyl-sn-glycerol 3-phosphate O-acyltransferase (n-C14:0) | 1-tetradecanoyl-sn-glycerol 3-phosphate + Myristoyl-ACP (n-C14:0ACP) => acyl carrier protein + 1,2-ditetradecanoyl-sn-glycerol 3-phosphate | cytosol | 2.3.1.51 | g.239965.CDS.1422 or g.239965.CDS.173 | -
1-tetradec-7-enoyl-sn-glycerol 3-phosphate O-acyltransferase (n-C14:1) | 1-tetradec-7-enoyl-sn-glycerol 3-phosphate + cis-tetradec-7-enoyl-[acyl-carrier protein] (n-C14:1) => 1,2-ditetradec-7-enoyl-sn-glycerol 3-phosphate + acyl carrier protein | cytosol | 2.3.1.51 | g.239965.CDS.173 or g.239965.CDS.1422 | -
CDP-diacylglycerol synthetase (n-C14:1) | CTP + proton + 1,2-ditetradec-7-enoyl-sn-glycerol 3-phosphate => CDP-1,2-ditetradec-7-enoylglycerol + Diphosphate | cytosol | 2.7.7.41 | g.239965.CDS.232 | -
Phosphatidylglycerol synthase (n-C14:1) | CDP-1,2-ditetradec-7-enoylglycerol + Glycerol 3-phosphate => Phosphatidylglycerophosphate (ditetradec-7-enoyl, n-C14:1) + CMP + proton | cytosol | 2.7.8.5 | g.239965.CDS.120 or g.239965.CDS.696 or g.239965.CDS.348 | -
1-hexadecanoyl-sn-glycerol 3-phosphate O-acyltransferase (n-C16:0) | 1-hexadecanoyl-sn-glycerol 3-phosphate + Palmitoyl-ACP (n-C16:0ACP) => acyl carrier protein + 1,2-dihexadecanoyl-sn-glycerol 3-phosphate | cytosol | 2.3.1.51 | g.239965.CDS.1422 or g.239965.CDS.173 | -
1-hexadec-7-enoyl-sn-glycerol 3-phosphate O-acyltransferase (n-C16:1) | 1-hexadec-9-enoyl-sn-glycerol 3-phosphate + cis-hexadec-9-enoyl-[acyl-carrier protein] (n-C16:1) => 1,2-dihexadec-9-enoyl-sn-glycerol 3-phosphate + acyl carrier protein | cytosol | 2.3.1.51 | g.239965.CDS.1422 or g.239965.CDS.173 | -
CDP-diacylglycerol synthetase (n-C16:1) | CTP + proton + 1,2-dihexadec-9-enoyl-sn-glycerol 3-phosphate => CDP-1,2-dihexadec-9-enoylglycerol + Diphosphate | cytosol | 2.7.7.41 | g.239965.CDS.232 | -
Phosphatidylglycerol synthase (n-C16:1) | CDP-1,2-dihexadec-9-enoylglycerol + Glycerol 3-phosphate => Phosphatidylglycerophosphate (dihexadec-9-enoyl, n-C16:1) + CMP + proton | cytosol | 2.7.8.5 | g.239965.CDS.696 or g.239965.CDS.120 or g.239965.CDS.348 | -
1-octadec-7-enoyl-sn-glycerol 3-phosphate O-acyltransferase (n-C18:1) | 1-octadec-11-enoyl-sn-glycerol 3-phosphate + cis-octadec-11-enoyl-[acyl-carrier protein] (n-C18:1) => 1,2-dioctadec-11-enoyl-sn-glycerol 3-phosphate + acyl carrier protein | cytosol | 2.3.1.51 | g.239965.CDS.1422 or g.239965.CDS.173 | -
CDP-diacylglycerol synthetase (n-C18:1) | CTP + proton + 1,2-dioctadec-11-enoyl-sn-glycerol 3-phosphate => CDP-1,2-dioctadec-11-enoylglycerol + Diphosphate | cytosol | 2.7.7.41 | g.239965.CDS.232 | -
Phosphatidylglycerol synthase (n-C18:1) | CDP-1,2-dioctadec-11-enoylglycerol + Glycerol 3-phosphate => Phosphatidylglycerophosphate (dioctadec-11-enoyl, n-C18:1) + CMP + proton | cytosol | 2.7.8.5 | g.239965.CDS.348 or g.239965.CDS.120 or g.239965.CDS.696 | -
Glycerophosphodiester Phosphodiesterase (Glycerophosphocholine) | sn-Glycero-3-phosphocholine + Water => Choline + Glycerol 3-phosphate + proton | cytosol | 3.1.4.2, 3.1.4.46 | g.239965.CDS.1039 | -
glycerol-3-phosphate acyltransferase (C18:0) | Glycerol 3-phosphate + Octadecanoyl-ACP (n-C18:0ACP) => 1-octadecanoyl-sn-glycerol 3-phosphate + acyl carrier protein | cytosol | 2.3.1.15 | - | -
1-octadecanoyl-sn-glycerol 3-phosphate O-acyltransferase (n-C18:0) | Octadecanoyl-ACP (n-C18:0ACP) + 1-octadecanoyl-sn-glycerol 3-phosphate => acyl carrier protein + 1,2-dioctadecanoyl-sn-glycerol 3-phosphate | cytosol | 2.3.1.51 | g.239965.CDS.1422 or g.239965.CDS.173 | -
Lysophospholipase L1 (2-acylglycerophosphotidate, n-C18:0) | 1-octadecanoyl-sn-glycerol 3-phosphate + Water => Glycerol 3-phosphate + proton + octadecanoate (n-C18:0) | cytosol | 3.1.1.5 | g.239965.CDS.1114 | -
Glycerol-3-Phosphate Dehydrogenase (NAD) | Glycerol 3-phosphate + Nicotinamide adenine dinucleotide <=> Dihydroxyacetone phosphate + proton + Nicotinamide adenine dinucleotide - reduced | cytosol | 1.1.1.94 | g.239965.CDS.1209 or g.239965.CDS.1209 | -
Lysophospholipase L1 (2-acylglycerophosphotidate, n-C12:0) | 1-acyl-sn-glycerol 3-phosphate(2-) + Water => laurate + Glycerol 3-phosphate + proton | cytosol | 3.1.1.5 | g.239965.CDS.1114 | -
Lysophospholipase L1 (2-acylglycerophosphotidate, n-C14:0) | 1-tetradecanoyl-sn-glycerol 3-phosphate + Water => Glycerol 3-phosphate + proton + tetradecanoate (n-C14:0) | cytosol | 3.1.1.5 | g.239965.CDS.1114 | -
Lysophospholipase L1 (2-acylglycerophosphotidate, n-C14:1) | 1-tetradec-7-enoyl-sn-glycerol 3-phosphate + Water => tetradecenoate (n-C14:1) + Glycerol 3-phosphate + proton | cytosol | 3.1.1.5 | g.239965.CDS.1114 | -
Lysophospholipase L1 (2-acylglycerophosphotidate, n-C16:0) | 1-hexadecanoyl-sn-glycerol 3-phosphate + Water => Glycerol 3-phosphate + proton + Hexadecanoate (n-C16:0) | cytosol | 3.1.1.5 | g.239965.CDS.1114 | -
Lysophospholipase L1 (2-acylglycerophosphotidate, n-C16:1) | 1-hexadec-9-enoyl-sn-glycerol 3-phosphate + Water => Glycerol 3-phosphate + proton + Hexadecenoate (n-C16:1) | cytosol | 3.1.1.5 | g.239965.CDS.1114 | -
Lysophospholipase L1 (2-acylglycerophosphotidate, n-C18:1) | 1-octadec-11-enoyl-sn-glycerol 3-phosphate + Water => Glycerol 3-phosphate + proton + octadecenoate (n-C18:1) | cytosol | 3.1.1.5 | g.239965.CDS.1114 | -
Lysophospholipase L1 (2-acylglycerophosphoethanolamine, n-C12:0) | 1-Acyl-sn-glycero-3-phosphoethanolamine (n-C12:0) + Water => laurate + sn-Glycero-3-phosphoethanolamine + proton | cytosol | 3.1.1.5 | g.239965.CDS.1114 | -
Glycerophosphodiester phosphodiesterase (Glycerophosphoethanolamine) | sn-Glycero-3-phosphoethanolamine + Water => Ethanolamine + Glycerol 3-phosphate + proton | cytosol | 3.1.4.46 | g.239965.CDS.1039 | -
Lysophospholipase L1 (2-acylglycerophosphoethanolamine, n-C14:0) | 1-Acyl-sn-glycero-3-phosphoethanolamine (n-C14:0) + Water => sn-Glycero-3-phosphoethanolamine + proton + tetradecanoate (n-C14:0) | cytosol | 3.1.1.5 | g.239965.CDS.1114 | -
Lysophospholipase L1 (2-acylglycerophosphoethanolamine, n-C14:1) | 1-Acyl-sn-glycero-3-phosphoethanolamine (n-C14:1) + Water => sn-Glycero-3-phosphoethanolamine + proton + tetradecenoate (n-C14:1) | cytosol | 3.1.1.5 | g.239965.CDS.1114 | -
Lysophospholipase L1 (2-acylglycerophosphoethanolamine, n-C16:0) | 1-Acyl-sn-glycero-3-phosphoethanolamine (n-C16:0) + Water => sn-Glycero-3-phosphoethanolamine + proton + Hexadecanoate (n-C16:0) | cytosol | 3.1.1.5 | g.239965.CDS.1114 | -
Lysophospholipase L1 (2-acylglycerophosphoethanolamine, n-C16:1) | 1-Acyl-sn-glycero-3-phosphoethanolamine (n-C16:1) + Water => sn-Glycero-3-phosphoethanolamine + proton + Hexadecenoate (n-C16:1) | cytosol | 3.1.1.5 | g.239965.CDS.1114 | -
Lysophospholipase L1 (2-acylglycerophosphoethanolamine, n-C18:0) | 1-Acyl-sn-glycero-3-phosphoethanolamine (n-C18:0) + Water => sn-Glycero-3-phosphoethanolamine + proton + octadecanoate (n-C18:0) | cytosol | 3.1.1.5 | g.239965.CDS.1114 | -
Lysophospholipase L1 (2-acylglycerophosphoethanolamine, n-C18:1) | 1-Acyl-sn-glycero-3-phosphoethanolamine (n-C18:1) + Water => sn-Glycero-3-phosphoethanolamine + proton + octadecenoate (n-C18:1) | cytosol | 3.1.1.5 | g.239965.CDS.1114 | -
Lysophospholipase L1 (2-acylglycerophosphoglycerol, n-C12:0) | 1-Acyl-sn-glycero-3-phosphoglycerol (n-C12:0) + Water => laurate + Glycerophosphoglycerol + proton | cytosol | 3.1.1.5 | g.239965.CDS.1114 | -
Glycerophosphodiester phosphodiesterase (Glycerophosphoglycerol) | Glycerophosphoglycerol + Water => Glycerol 3-phosphate + Glycerol + proton | cytosol | 3.1.4.46 | g.239965.CDS.1039 | -
Lysophospholipase L1 (2-acylglycerophosphoglycerol, n-C14:0) | 1-Acyl-sn-glycero-3-phosphoglycerol (n-C14:0) + Water => Glycerophosphoglycerol + proton + tetradecanoate (n-C14:0) | cytosol | 3.1.1.5 | g.239965.CDS.1114 | -
Lysophospholipase L1 (2-acylglycerophosphoglycerol, n-C14:1) | 1-Acyl-sn-glycero-3-phosphoglycerol (n-C14:1) + Water => Glycerophosphoglycerol + proton + tetradecenoate (n-C14:1) | cytosol | 3.1.1.5 | g.239965.CDS.1114 | -
Lysophospholipase L1 (2-acylglycerophosphoglycerol, n-C16:0) | 1-Acyl-sn-glycero-3-phosphoglycerol (n-C16:0) + Water => Glycerophosphoglycerol + proton + Hexadecanoate (n-C16:0) | cytosol | 3.1.1.5 | g.239965.CDS.1114 | -
Lysophospholipase L1 (2-acylglycerophosphoglycerol, n-C16:1) | 1-Acyl-sn-glycero-3-phosphoglycerol (n-C16:1) + Water => Glycerophosphoglycerol + proton + Hexadecenoate (n-C16:1) | cytosol | 3.1.1.5 | g.239965.CDS.1114 | -
Lysophospholipase L1 (2-acylglycerophosphoglycerol, n-C18:0) | 1-Acyl-sn-glycero-3-phosphoglycerol (n-C18:0) + Water => Glycerophosphoglycerol + proton + octadecanoate (n-C18:0) | cytosol | 3.1.1.5 | g.239965.CDS.1114 | -
Lysophospholipase L1 (2-acylglycerophosphoglycerol, n-C18:1) | 1-Acyl-sn-glycero-3-phosphoglycerol (n-C18:1) + Water => Glycerophosphoglycerol + proton + octadecenoate (n-C18:1) | cytosol | 3.1.1.5 | g.239965.CDS.1114 | -
Lysophospholipase L2 (2-acylglycerophosphotidate, n-C12:0) | 2-dodecanoyl-sn-glycerol 3-phosphate + Water => laurate + Glycerol 3-phosphate + 2 proton | cytosol | 3.1.1.5 | g.239965.CDS.1114 | -
Lysophospholipase L2 (2-acylglycerophosphotidate, n-C14:0) | 2-tetradecanoyl-sn-glycerol 3-phosphate + Water => Glycerol 3-phosphate + 2 proton + tetradecanoate (n-C14:0) | cytosol | 3.1.1.5 | g.239965.CDS.1114 | -
Lysophospholipase L2 (2-acylglycerophosphotidate, n-C14:1) | 2-tetradec-7-enoyl-sn-glycerol 3-phosphate + Water => Glycerol 3-phosphate + 2 proton + tetradecenoate (n-C14:1) | cytosol | 3.1.1.5 | g.239965.CDS.1114 | -
Lysophospholipase L2 (2-acylglycerophosphotidate, n-C16:0) | 2-hexadecanoyl-sn-glycerol 3-phosphate + Water => Glycerol 3-phosphate + 2 proton + Hexadecanoate (n-C16:0) | cytosol | 3.1.1.5 | g.239965.CDS.1114 | -
Lysophospholipase L2 (2-acylglycerophosphotidate, n-C16:1) | 2-hexadec-9-enoyl-sn-glycerol 3-phosphate + Water => Glycerol 3-phosphate + 2 proton + Hexadecenoate (n-C16:1) | cytosol | 3.1.1.5 | g.239965.CDS.1114 | -
Lysophospholipase L2 (2-acylglycerophosphotidate, n-C18:0) | 2-octadecanoyl-sn-glycerol 3-phosphate + Water => Glycerol 3-phosphate + 2 proton + octadecanoate (n-C18:0) | cytosol | 3.1.1.5 | g.239965.CDS.1114 | -
Lysophospholipase L2 (2-acylglycerophosphotidate, n-C18:1) | 2-octadec-11-enoyl-sn-glycerol 3-phosphate + Water => Glycerol 3-phosphate + 2 proton + octadecenoate (n-C18:1) | cytosol | 3.1.1.5 | g.239965.CDS.1114 | -
Lysophospholipase L2 (2-acylglycerophosphoethanolamine, n-C12:0) | 2-Acyl-sn-glycero-3-phosphoethanolamine (n-C12:0) + Water => laurate + sn-Glycero-3-phosphoethanolamine + proton | cytosol | 3.1.1.5 | g.239965.CDS.1114 | -
Lysophospholipase L2 (2-acylglycerophosphoethanolamine, n-C14:0) | 2-Acyl-sn-glycero-3-phosphoethanolamine (n-C14:0) + Water => sn-Glycero-3-phosphoethanolamine + proton + tetradecanoate (n-C14:0) | cytosol | 3.1.1.5 | g.239965.CDS.1114 | -
Lysophospholipase L2 (2-acylglycerophosphoethanolamine, n-C14:1) | 2-Acyl-sn-glycero-3-phosphoethanolamine (n-C14:1) + Water => sn-Glycero-3-phosphoethanolamine + proton + tetradecenoate (n-C14:1) | cytosol | 3.1.1.5 | g.239965.CDS.1114 | -
Lysophospholipase L2 (2-acylglycerophosphoethanolamine, n-C16:0) | 2-Acyl-sn-glycero-3-phosphoethanolamine (n-C16:0) + Water => sn-Glycero-3-phosphoethanolamine + proton + Hexadecanoate (n-C16:0) | cytosol | 3.1.1.5 | g.239965.CDS.1114 | -
Lysophospholipase L2 (2-acylglycerophosphoethanolamine, n-C16:1) | 2-Acyl-sn-glycero-3-phosphoethanolamine (n-C16:1) + Water => sn-Glycero-3-phosphoethanolamine + proton + Hexadecenoate (n-C16:1) | cytosol | 3.1.1.5 | g.239965.CDS.1114 | -
Lysophospholipase L2 (2-acylglycerophosphoethanolamine, n-C18:0) | 2-Acyl-sn-glycero-3-phosphoethanolamine (n-C18:0) + Water => sn-Glycero-3-phosphoethanolamine + proton + octadecanoate (n-C18:0) | cytosol | 3.1.1.5 | g.239965.CDS.1114 | -
Lysophospholipase L2 (2-acylglycerophosphoethanolamine, n-C18:1) | 2-Acyl-sn-glycero-3-phosphoethanolamine (n-C18:1) + Water => sn-Glycero-3-phosphoethanolamine + proton + octadecenoate (n-C18:1) | cytosol | 3.1.1.5 | g.239965.CDS.1114 | -
Lysophospholipase L2 (2-acylglycerophosphoglycerol, n-C12:0) | 2-Acyl-sn-glycero-3-phosphoglycerol (n-C12:0) + Water => laurate + Glycerophosphoglycerol + proton | cytosol | 3.1.1.5 | g.239965.CDS.1114 | -
Lysophospholipase L2 (2-acylglycerophosphoglycerol, n-C14:0) | 2-Acyl-sn-glycero-3-phosphoglycerol (n-C14:0) + Water => Glycerophosphoglycerol + proton + tetradecanoate (n-C14:0) | cytosol | 3.1.1.5 | g.239965.CDS.1114 | -
Lysophospholipase L2 (2-acylglycerophosphoglycerol, n-C14:1) | 2-Acyl-sn-glycero-3-phosphoglycerol (n-C14:1) + Water => Glycerophosphoglycerol + proton + tetradecenoate (n-C14:1) | cytosol | 3.1.1.5 | g.239965.CDS.1114 | -
Lysophospholipase L2 (2-acylglycerophosphoglycerol, n-C16:0) | 2-Acyl-sn-glycero-3-phosphoglycerol (n-C16:0) + Water => Glycerophosphoglycerol + proton + Hexadecanoate (n-C16:0) | cytosol | 3.1.1.5 | g.239965.CDS.1114 | -
Lysophospholipase L2 (2-acylglycerophosphoglycerol, n-C16:1) | 2-Acyl-sn-glycero-3-phosphoglycerol (n-C16:1) + Water => Glycerophosphoglycerol + proton + Hexadecenoate (n-C16:1) | cytosol | 3.1.1.5 | g.239965.CDS.1114 | -
Lysophospholipase L2 (2-acylglycerophosphoglycerol, n-C18:0) | 2-Acyl-sn-glycero-3-phosphoglycerol (n-C18:0) + Water => Glycerophosphoglycerol + proton + octadecanoate (n-C18:0) | cytosol | 3.1.1.5 | g.239965.CDS.1114 | -
Lysophospholipase L2 (2-acylglycerophosphoglycerol, n-C18:1) | 2-Acyl-sn-glycero-3-phosphoglycerol (n-C18:1) + Water => Glycerophosphoglycerol + proton + octadecenoate (n-C18:1) | cytosol | 3.1.1.5 | g.239965.CDS.1114 | -
Phosphoethanolamine Cytidyltransferase | O-phosphonatoethanaminium(1-) + CTP + proton => CDP-ethanolamine(1-) + Diphosphate | cytosol | 2.7.7.14 | g.239965.CDS.522 | -

Genes: g.239965.CDS.173, g.239965.CDS.1422, g.239965.CDS.232, g.239965.CDS.1209, g.239965.CDS.1039, g.239965.CDS.1114, g.239965.CDS.522, g.239965.CDS.348, g.239965.CDS.120, g.239965.CDS.696

Subsystem: Glycerophospholipid metabolism